NADPH repair (prokaryotes) in Ectocarpus
Subsystem of phaeogem Ectocarpus sp2 MALE, a genome-scale metabolic model of Ectocarpus. It holds 4 reactions and 5 genes.

- NADPH + H2O → (R)-NADPHX in the cytosol. RXN-20456, no gene assigned.
- (R)-NADPHX → (S)-NADPHX in the cytosol. (6R)-6beta-hydroxy-1,4,5,6-tetrahydronicotinamide-adenine-dinucleotide-phosphate 6-epimerase, encoded by (Ecto_sp2_M_contig4573_10754_1 and Ecto_sp2_M_contig7550_14572_1) or (Ecto_sp2_M_contig9443_16356_1) or (Ecto_sp2_M_contig1857_4964_1) or (Ecto_sp2_M_contig4573_10754_1) or (Ecto_sp2_M_contig7550_14572_1).
- (S)-NADPHX + ADP → NADPH + AMP + phosphate + H+ in the cytosol. (6S)-6beta-hydroxy-1,4,5,6-tetrahydronicotinamide-adenine-dinucleotide-phosphate hydro-lyase (ADP-hydrolysing; NADPH-forming), encoded by Ecto_sp2_M_contig4958_11332_1.
- NADPH + H2O → (S)-NADPHX in the cytosol. RXN-20457, no gene assigned.